One subsystem of TRUNC_070 (petemeng/metagenomics-best-practices), a genome-scale metabolic model of an organism or community that the file does not name: 8 reactions and 1 gene.

reaction | equation | compartment | EC | gene rule | PMID
chitobiose N-acetylglucosaminohydrolase | H2O + Chitobiose => 2 N-Acetyl-D-glucosamine | cytosol | 3.2.1.52 | TRUNC_070__k141_22112_47 | -
beta-D-Galactosyl-1,4-beta-D-glucosylceramide N-acetylhexosaminohydrolase | H2O + GA2 => N-Acetyl-D-chondrosamine + LacCer | cytosol | 3.2.1.52 | TRUNC_070__k141_22112_47 | -
Trihexosylceramide N-acetylhexosaminohydrolase | H2O + Globoside => N-Acetyl-D-chondrosamine + Trihexosylceramide | cytosol | 3.2.1.52 | TRUNC_070__k141_22112_47 | -
N-Acetyl-D-galactosaminyl-(N-acetylneuraminyl)-D-galactosyl-D- glucosylceramide N-acetylhexosaminohydrolase | H2O + GM2 => N-Acetyl-D-chondrosamine + GM3 | cytosol | 3.2.1.52 | TRUNC_070__k141_22112_47 | -
chitobiose N-acetylglucosaminohydrolase | H2O + Chitobiose => 2 N-Acetyl-beta-D-glucosamine | cytosol | 3.2.1.52 | TRUNC_070__k141_22112_47 | -
beta-D-Galactosyl-1,4-beta-D-glucosylceramide N-acetylhexosaminohydrolase | H2O + GA2 => LacCer + N-Acetyl-beta-D-galactosamine | cytosol | 3.2.1.52 | TRUNC_070__k141_22112_47 | -
Trihexosylceramide N-acetylhexosaminohydrolase | H2O + Globoside => Trihexosylceramide + N-Acetyl-beta-D-galactosamine | cytosol | 3.2.1.52 | TRUNC_070__k141_22112_47 | -
N-Acetyl-D-galactosaminyl-(N-acetylneuraminyl)-D-galactosyl-D- glucosylceramide N-acetylhexosaminohydrolase | H2O + GM2 => GM3 + N-Acetyl-beta-D-galactosamine | cytosol | 3.2.1.52 | TRUNC_070__k141_22112_47 | -

Subsystem: chitin degradation III (Serratia)